One subsystem of filtered-Reactions.tbl (DriesClose/Validation-PaRMMoSaHN), a genome-scale metabolic model of an organism or community that the file does not name: 45 reactions and 6 genes.

1. Dodecanoyl-[acyl-carrier protein]:malonyl-CoA C-acyltransferase(decarboxylating, oxoacyl- and enoyl-reducing), EC 1.3.1.9
   H+ + NADH + (2E)-Dodecenoyl-[acp] => NAD + Dodecanoyl-ACP  (cytosol)
   Genes: MAHDIM_03195 or MAHDIM_04390
   KEGG R04724; MetaNetX MNXR109080

2. dodecanoyl-[acyl-carrier-protein]:malonyl-[acyl-carrier-protein] C-acyltransferase (decarboxylating), EC 2.3.1.180
   H+ + Dodecanoyl-ACP + Malonyl-acyl-carrierprotein- => CO2 + 3-oxotetradecanoyl-acp + ACP  (cytosol)
   Genes: MAHDIM_04390 or MAHDIM_04605 or MAHDIM_04625
   KEGG R04726; MetaNetX MNXR109082

3. (3R)-3-Hydroxybutanoyl-[acyl-carrier-protein] hydro-lyase, EC 4.2.1.59, 4.2.1.58, 4.2.1.60, 4.2.1.61
   (R)-3-Hydroxybutanoyl-[acyl-carrier protein] => H2O + But-2-enoyl-[acyl-carrier protein]  (cytosol)
   Genes: MAHDIM_03190 or MAHDIM_04635
   KEGG R04428; MetaNetX MNXR94886

4. Butyryl-[acyl-carrier protein]:malonyl-CoA C-acyltransferase(decarboxylating, oxoacyl- and enoyl-reducing), EC 1.3.1.9
   H+ + NADH + But-2-enoyl-[acyl-carrier protein] => NAD + Butyryl-ACP  (cytosol)
   Genes: MAHDIM_03195 or MAHDIM_04390
   KEGG R04429; MetaNetX MNXR108883

5. butyryl-[acyl-carrier protein]:malonyl-[acyl-carrier-protein] C-acyltransferase (decarboxylating), EC 2.3.1.180
   H+ + Butyryl-ACP + Malonyl-acyl-carrierprotein- => CO2 + 3-Oxohexanoyl-[acp] + ACP  (cytosol)
   Genes: MAHDIM_04390 or MAHDIM_04605 or MAHDIM_04625
   KEGG R04952; MetaNetX MNXR109245

6. 3-hydroxyacyl-[acyl-carrier-protein] dehydratase (n-C4:0), EC 4.2.1.59, 4.2.1.58, 4.2.1.60, 4.2.1.61
   (R)-3-Hydroxyacyl-[acyl-carrier protein] <=> H2O + But-2-enoyl-[acyl-carrier protein]  (cytosol)
   Genes: MAHDIM_03190 or MAHDIM_04635

7. (3R)-3-Hydroxybutanoyl-[acyl-carrier-protein] hydro-lyase, EC 4.2.1.59, 4.2.1.58, 4.2.1.60, 4.2.1.61
   D-3-Hydroxyhexanoyl-[acp] <=> H2O + (2E)-Hexenoyl-[acp]  (cytosol)
   Genes: MAHDIM_03190 or MAHDIM_04390 or MAHDIM_04635
   KEGG R04954; MetaNetX MNXR94887

8. Hexanoyl-[acyl-carrier protein]:malonyl-CoA C-acyltransferase(decarboxylating, oxoacyl- and enoyl-reducing), EC 1.3.1.9
   H+ + NADH + (2E)-Hexenoyl-[acp] => NAD + Hexanoyl-ACP  (cytosol)
   Genes: MAHDIM_03195 or MAHDIM_04390
   KEGG R04955; MetaNetX MNXR109246

9. hexanoyl-[acyl-carrier protein]:malonyl-[acyl-carrier-protein] C-acyltransferase (decarboxylating), EC 2.3.1.180
   H+ + Hexanoyl-ACP + Malonyl-acyl-carrierprotein- => CO2 + 3-oxooctanoyl-acp + ACP  (cytosol)
   Genes: MAHDIM_04390 or MAHDIM_04605 or MAHDIM_04625
   KEGG R04957; MetaNetX MNXR109248

10. (3R)-3-Hydroxypalmitoyl-[acyl-carrier-protein] hydro-lyase, EC 4.2.1.59, 4.2.1.58, 4.2.1.60, 4.2.1.61
   R-3-hydroxypalmitoyl-acyl-carrierprotein- <=> H2O + (2E)-Hexadecenoyl-[acp]  (cytosol)
   Genes: MAHDIM_03190 or MAHDIM_04390 or MAHDIM_04635
   KEGG R04544; MetaNetX MNXR94881

11. Hexadecanoyl-[acyl-carrier protein]:malonyl-CoA C-acyltransferase(decarboxylating, oxoacyl- and enoyl-reducing), EC 1.3.1.9
   H+ + NADH + (2E)-Hexadecenoyl-[acp] => NAD + hexadecanoyl-acp  (cytosol)
   Genes: MAHDIM_03195 or MAHDIM_04390
   KEGG R04969; MetaNetX MNXR109258

12. trans hexadecenoyl-[acp] reductase, EC 1.3.1.9
   H+ + NADH + (2E)-Hexadecenoyl-[acp] => NAD + Palmitoyl-ACP  (cytosol)
   Genes: MAHDIM_03195

13. 3-oxoacyl-[acyl-carrier-protein] synthase (n-C18:0), EC 2.3.1.179, 2.3.1.41
   H+ + Malonyl-acyl-carrierprotein- + Palmitoyl-ACP => CO2 + ACP + 3-Oxooctadecanoyl-[acyl-carrier protein]  (cytosol)
   Genes: MAHDIM_04625

14. (3R)-3-Hydroxybutanoyl-[acyl-carrier-protein] hydro-lyase, EC 4.2.1.59, 4.2.1.58, 4.2.1.60, 4.2.1.61
   (R)-3-Hydroxydecanoyl-[acyl-carrier protein] <=> H2O + (2E)-Decenoyl-[acp]  (cytosol)
   Genes: MAHDIM_03190 or MAHDIM_04390 or MAHDIM_04635
   KEGG R04535; MetaNetX MNXR94876

15. Decanoyl-[acyl-carrier protein]:malonyl-CoA C-acyltransferase(decarboxylating, oxoacyl- and enoyl-reducing), EC 1.3.1.9
   H+ + NADH + (2E)-Decenoyl-[acp] => NAD + Decanoyl-ACP  (cytosol)
   Genes: MAHDIM_03195 or MAHDIM_04390
   KEGG R04961; MetaNetX MNXR109252

16. Decanoyl-[acyl-carrier protein]:malonyl-[acyl-carrier-protein] C-acyltransferase (decarboxylating), EC 2.3.1.180
   H+ + Decanoyl-ACP + Malonyl-acyl-carrierprotein- => CO2 + 3-oxododecanoyl-acp + ACP  (cytosol)
   Genes: MAHDIM_04390 or MAHDIM_04605 or MAHDIM_04625
   KEGG R04963; MetaNetX MNXR109254

17. (3R)-3-Hydroxybutanoyl-[acyl-carrier-protein] hydro-lyase, EC 4.2.1.59, 4.2.1.58, 4.2.1.60, 4.2.1.61
   (R)-3-Hydroxyoctanoyl-[acyl-carrier protein] => H2O + (2E)-Octenoyl-[acp]  (cytosol)
   Genes: MAHDIM_03190 or MAHDIM_04390 or MAHDIM_04635
   KEGG R04537; MetaNetX MNXR94888

18. Octanoyl-[acyl-carrier protein]:malonyl-CoA C-acyltransferase(decarboxylating, oxoacyl- and enoyl-reducing), EC 1.3.1.9
   H+ + NADH + (2E)-Octenoyl-[acp] => NAD + Octanoyl-ACP  (cytosol)
   Genes: MAHDIM_03195 or MAHDIM_04390
   KEGG R04958; MetaNetX MNXR109249

19. Octanoyl-[acyl-carrier protein]:malonyl-[acyl-carrier-protein] C-acyltransferase (decarboxylating), EC 2.3.1.180
   H+ + Octanoyl-ACP + Malonyl-acyl-carrierprotein- => CO2 + 3-oxodecanoyl-acp + ACP  (cytosol)
   Genes: MAHDIM_04390 or MAHDIM_04605 or MAHDIM_04625
   KEGG R04960; MetaNetX MNXR109251

20. (3R)-3-Hydroxypalmitoyl-[acyl-carrier-protein] hydro-lyase, EC 4.2.1.59, 4.2.1.58, 4.2.1.60, 4.2.1.61
   HMA <=> H2O + (2E)-Tetradecenoyl-[acp]  (cytosol)
   Genes: MAHDIM_03190 or MAHDIM_04390 or MAHDIM_04635
   KEGG R04568; MetaNetX MNXR94879

21. Tetradecanoyl-[acyl-carrier protein]:malonyl-CoA C-acyltransferase(decarboxylating, oxoacyl- and enoyl-reducing), EC 1.3.1.9
   H+ + NADH + (2E)-Tetradecenoyl-[acp] => NAD + Myristoyl-ACP  (cytosol)
   Genes: MAHDIM_03195 or MAHDIM_04390
   KEGG R04966; MetaNetX MNXR109255

22. Tetradecanoyl-[acyl-carrier protein]:malonyl-[acyl-carrier-protein] C-acyltransferase (decarboxylating), EC 2.3.1.180
   H+ + Myristoyl-ACP + Malonyl-acyl-carrierprotein- => CO2 + 3-oxohexadecanoyl-acp + ACP  (cytosol)
   Genes: MAHDIM_04390 or MAHDIM_04605 or MAHDIM_04625
   KEGG R04968; MetaNetX MNXR109257

23. acyl-[acyl-carrier-protein]:NAD+ oxidoreductase, EC 1.3.1.9
   H+ + NADH + trans-2,3-Dehydroacyl-[acyl-carrier protein] => NAD + Acyl-[acyl-carrier protein]  (cytosol)
   Genes: MAHDIM_03195
   KEGG R01403; MetaNetX MNXR106970

24. (3R)-3-Hydroxypalmitoyl-[acyl-carrier protein] hydro-lyase, EC 4.2.1.59, 4.2.1.58, 4.2.1.60, 4.2.1.61
   R-3-hydroxypalmitoyl-acyl-carrierprotein- <=> H2O + 2-Hexadecenoyl-[acyl-carrier protein]  (cytosol)
   Genes: MAHDIM_03190 or MAHDIM_04635

25. rxn07579, EC 1.3.1.9
   H+ + NADH + (2E)-Octadecenoyl-[acp] => NAD + Stearoyl-[acyl-carrier protein]  (cytosol)
   Genes: MAHDIM_03195
   KEGG R07765; MetaNetX MNXR111353

26. 3-hydroxyacyl-[acyl-carrier-protein] dehydratase (n-C12:1), EC 4.2.1.59, 4.2.1.58, 4.2.1.60, 4.2.1.61
   (R)-3-hydroxy-cis-dodec-5-enoyl-[acyl-carrier protein] => H2O + trans-3-cis-5-dodecenoyl-[acyl-carrier protein]  (cytosol)
   Genes: MAHDIM_03190 or MAHDIM_04635

27. enoyl-[acyl-carrier-protein] reductase (NADH) (n-C12:1), EC 1.3.1.9
   H+ + NADH + trans-3-cis-5-dodecenoyl-[acyl-carrier protein] <=> NAD + cis-dodec-5-enoyl-[acyl-carrier protein]  (cytosol)
   Genes: MAHDIM_03195

28. 3-oxoacyl-[acyl-carrier-protein] synthase (n-C14:1), EC 2.3.1.179, 2.3.1.41
   H+ + Malonyl-acyl-carrierprotein- + cis-dodec-5-enoyl-[acyl-carrier protein] => CO2 + ACP + 3-oxo-cis-myristol-7-eoyl-[acyl-carrier protein]  (cytosol)
   Genes: MAHDIM_04625

29. 3-hydroxyacyl-[acyl-carrier-protein] dehydratase (n-C14:1), EC 4.2.1.59, 4.2.1.58, 4.2.1.60, 4.2.1.61
   (R)-3-hydroxy-cis-myristol-7-eoyl-[acyl-carrier protein] => H2O + trans-3-cis-7-myristoleoyl-[acyl-carrier protein]  (cytosol)
   Genes: MAHDIM_03190 or MAHDIM_04635

30. enoyl-[acyl-carrier-protein] reductase (NADH) (n-C14:1), EC 1.3.1.9
   H+ + NADH + trans-3-cis-7-myristoleoyl-[acyl-carrier protein] <=> NAD + Tetradecenoyl-ACP  (cytosol)
   Genes: MAHDIM_03195

31. 3-oxoacyl-[acyl-carrier-protein] synthase (n-C16:1), EC 2.3.1.179, 2.3.1.41
   H+ + Malonyl-acyl-carrierprotein- + Tetradecenoyl-ACP => CO2 + ACP + 3-oxo-cis-palm-9-eoyl-[acyl-carrier protein]  (cytosol)
   Genes: MAHDIM_04625

32. 3-hydroxyacyl-[acyl-carrier-protein] dehydratase (n-C16:1), EC 4.2.1.59, 4.2.1.58, 4.2.1.60, 4.2.1.61
   (R)-3-hydroxy-cis-palm-9-eoyl-[acyl-carrier protein] => H2O + trans-3-cis-9-palmitoleoyl-[acyl-carrier protein]  (cytosol)
   Genes: MAHDIM_03190 or MAHDIM_04635

33. enoyl-[acyl-carrier-protein] reductase (NADH) (n-C16:1), EC 1.3.1.9
   H+ + NADH + trans-3-cis-9-palmitoleoyl-[acyl-carrier protein] <=> NAD + Hexadecenoyl-ACP  (cytosol)
   Genes: MAHDIM_03195

34. 3-oxoacyl-[acyl-carrier-protein] synthase (n-C18:1), EC 2.3.1.179, 2.3.1.41
   H+ + Malonyl-acyl-carrierprotein- + Hexadecenoyl-ACP => CO2 + ACP + 3-oxo-cis-vacc-11-enoyl-[acyl-carrier protein]  (cytosol)
   Genes: MAHDIM_04625

35. 3-hydroxyacyl-[acyl-carrier-protein] dehydratase (n-C18:0), EC 4.2.1.59, 4.2.1.58, 4.2.1.60, 4.2.1.61
   R-3-Hydroxyoctadecanoyl-acyl-carrierprotein- => H2O + trans-octadec-2-enoyl-[acyl-carrier protein]  (cytosol)
   Genes: MAHDIM_03190 or MAHDIM_04635
   KEGG R07764; MetaNetX MNXR94883

36. 3-hydroxyacyl-[acyl-carrier-protein] dehydratase (n-C18:1), EC 4.2.1.59, 4.2.1.58, 4.2.1.60, 4.2.1.61
   (R)-3-hydroxy-cis-vacc-11-enoyl-[acyl-carrier protein] => H2O + trans-3-cis-11-vacceoyl-[acyl-carrier protein]  (cytosol)
   Genes: MAHDIM_03190 or MAHDIM_04635

37. enoyl-[acyl-carrier-protein] reductase (NADH) (n-C18:1), EC 1.3.1.9
   H+ + NADH + trans-3-cis-11-vacceoyl-[acyl-carrier protein] <=> NAD + Octadecenoyl-ACP  (cytosol)
   Genes: MAHDIM_03195

38. 3-oxoacyl-[acyl-carrier-protein] synthase (n-C12:1), EC 2.3.1.179, 2.3.1.41
   H+ + Malonyl-acyl-carrierprotein- + cis-dec-3-enoyl-[acyl-carrier protein] => CO2 + ACP + 3-oxo-cis-dodec-5-enoyl-[acyl-carrier protein]  (cytosol)
   Genes: MAHDIM_04625

39. b-ketoacyl synthetase (Iso-C14:0), EC 2.3.1.179, 2.3.1.41
   12 H+ + 8 NADPH + 4 Malonyl-acyl-carrierprotein- + Iso-C6:0 ACP => 4 H2O + 4 CO2 + 8 NADP + 4 ACP + Iso-C14:0 ACP  (cytosol)
   Genes: MAHDIM_04625

40. b-ketoacyl synthetase (Iso-C15:0), EC 2.3.1.179, 2.3.1.41
   12 H+ + 8 NADPH + 4 Malonyl-acyl-carrierprotein- + Iso-C7:0 ACP => 4 H2O + 4 CO2 + 8 NADP + 4 ACP + iso-C15:0 ACP  (cytosol)
   Genes: MAHDIM_04625

41. b-ketoacyl synthetase (C15:0), EC 2.3.1.179, 2.3.1.41
   15 H+ + 10 NADPH + 5 Malonyl-acyl-carrierprotein- + Fatty Acid (n-C5:0 ACP) => 5 H2O + 5 CO2 + 10 NADP + 5 ACP + pentadecanoyl-ACP (n-C15:0ACP)  (cytosol)
   Genes: MAHDIM_04625

42. b-ketoacyl synthetase (Iso-C16:0), EC 2.3.1.179, 2.3.1.41
   15 H+ + 10 NADPH + 5 Malonyl-acyl-carrierprotein- + Iso-C6:0 ACP => 5 H2O + 5 CO2 + 10 NADP + 5 ACP + Iso-C16:0 ACP  (cytosol)
   Genes: MAHDIM_04625

43. b-ketoacyl synthetase (C17:0), EC 2.3.1.179, 2.3.1.41
   18 H+ + 12 NADPH + 6 Malonyl-acyl-carrierprotein- + Fatty Acid (n-C5:0 ACP) => 6 H2O + 6 CO2 + 12 NADP + 6 ACP + heptadecanoyl-ACP (n-C17:0ACP)  (cytosol)
   Genes: MAHDIM_04625

44. MALONYL-ACPDECARBOX-RXN, EC 2.3.1.179, 2.3.1.41
   H+ + Malonyl-acyl-carrierprotein- => CO2 + Acetyl-ACP  (cytosol)
   Genes: MAHDIM_04625

45. Acyl-[acyl-carrier-protein]:malonyl-[acyl-carrier-protein] C-acyltransferase (decarboxylating), EC 2.3.1.180
   H+ + Malonyl-acyl-carrierprotein- + Acetyl-ACP => CO2 + Acetoacetyl-ACP + ACP  (cytosol)
   Genes: MAHDIM_04390 or MAHDIM_04605 or MAHDIM_04625
   KEGG R04355; MetaNetX MNXR100912

Genes: MAHDIM_03195, MAHDIM_04390, MAHDIM_03190, MAHDIM_04635, MAHDIM_04605, MAHDIM_04625

Subsystem: stearate biosynthesis II (bacteria and plants)